Path2Models BMID000000142502: Glucosinolate biosynthesis
Organism: Staphylococcus aureus subsp. aureus (strain ED133)
3 reactions and 1 gene.
The model assigns no subsystems; reactions are grouped by the KEGG pathway of their KEGG reaction, so a group may be only a fragment of its pathway. Arrows are two-way because the pipeline did not curate directions.

reaction | equation | compartment | EC | gene rule | PMID
L-Valine:2-oxoglutarate aminotransferase | 3-methyl-2-oxobutanoate + L-glutamate ⇌ L-valine zwitterion + 2-oxoglutarate | intracellular | 2.6.1.42, 2.6.1.6 | SAOV_0589 | -
L-Isoleucine:2-oxoglutarate aminotransferase | 2-oxoglutarate + L-isoleucine zwitterion ⇌ (S)-3-methyl-2-oxovalerate + L-glutamate | intracellular | 2.6.1.42, 2.6.1.67 | SAOV_0589 | -
L-Leucine:2-oxoglutarate aminotransferase | 4-methyl-2-oxopentanoate + L-glutamate ⇌ L-leucine zwitterion + 2-oxoglutarate | intracellular | 2.6.1.42, 2.6.1.6, 2.6.1.67 | SAOV_0589 | -